Pathway: Metabolic pathways - Mycolicibacterium gilvum Spyr1 (part 3 of 9)
KEGG pathway msp01100
Organism: Mycolicibacterium gilvum Spyr1 (Prokaryotes > Bacteria > Actinomycetota > Mycolicibacterium)
Derived from the reference map by orthology, which does not show that the pathway is active here.

## Threonine biosynthesis, aspartate => homoserine => threonine (module M00018, complete in this genome)
5. O-Phospho-L-homoserine <=> L-Threonine. O-Phospho-L-homoserine + H2O <=> L-Threonine + Orthophosphate (R01466, EC 4.2.3.1). Catalysed by threonine synthase: Mspyr1_17310.

## Lycopene biosynthesis, geranylgeranyl-PP => lycopene (module M00097, complete in this genome)
1. Geranylgeranyl diphosphate <=> Prephytoene diphosphate. 2 Geranylgeranyl diphosphate <=> Diphosphate + Prephytoene diphosphate (R02065, EC 2.5.1.32). Catalysed by 15-cis-phytoene synthase: Mspyr1_12470.
2. Prephytoene diphosphate <=> 15-cis-Phytoene. Prephytoene diphosphate <=> Diphosphate + 15-cis-Phytoene (R04218, EC 2.5.1.32). Catalysed by 15-cis-phytoene synthase: Mspyr1_12470.
3. 15-cis-Phytoene <=> 15,9'-dicis-Phytofluene. Reaction R09653. No gene is listed for this step.
4. 15,9'-dicis-Phytofluene <=> 9,15,9'-tricis-zeta-Carotene. Reaction R09654. No gene is listed for this step.
5. 9,15,9'-tricis-zeta-Carotene <=> 9,9'-dicis-zeta-Carotene. Reaction R09655. No gene is listed for this step.
6. 9,9'-dicis-zeta-Carotene <=> 7,9,9'-tricis-Neurosporene. Reaction R09656. No gene is listed for this step.
7. 7,9,9'-tricis-Neurosporene <=> 7,9,7',9'-tetracis-Lycopene. Reaction R09658. No gene is listed for this step.
8. 7,9,7',9'-tetracis-Lycopene <=> Lycopene. Reaction R07512. No gene is listed for this step.
9. From the product of step 2: 15-cis-Phytoene <=> all-trans-Phytofluene. 15-cis-Phytoene + Acceptor <=> all-trans-Phytofluene + Reduced acceptor (R09692, EC 1.3.99.28, 1.3.99.29, 1.3.99.31). Catalysed by phytoene desaturase: Mspyr1_12480.
10. all-trans-Phytofluene <=> all-trans-zeta-Carotene. all-trans-Phytofluene + Acceptor <=> all-trans-zeta-Carotene + Reduced acceptor (R04787, EC 1.3.99.28, 1.3.99.29, 1.3.99.31). Catalysed by phytoene desaturase: Mspyr1_12480.
11. all-trans-zeta-Carotene <=> all-trans-Neurosporene. all-trans-zeta-Carotene + Reduced acceptor + Oxygen <=> all-trans-Neurosporene + 2 H2O + Acceptor (R04798, EC 1.3.99.26, 1.3.99.28, 1.3.99.31). Catalysed by phytoene desaturase: Mspyr1_12480.
12. all-trans-Neurosporene <=> Lycopene. all-trans-Neurosporene + Reduced acceptor + Oxygen <=> Lycopene + Acceptor + 2 H2O (R04800, EC 1.3.99.26, 1.3.99.31). Catalysed by phytoene desaturase: Mspyr1_12480.

## Adenine ribonucleotide degradation, AMP => Urate (module M00958, complete in this genome)
1. AMP <=> IMP. Reaction R00181. No gene is listed for this step.
2. IMP <=> Inosine. IMP + H2O <=> Inosine + Orthophosphate (R01126, EC 3.1.3.5). Catalysed by 5'/3'-nucleotidase: 5'-nucleotidase (Mspyr1_52400).
3. From the substrate of step 1: AMP <=> Adenosine. AMP + H2O <=> Adenosine + Orthophosphate (R00183, EC 3.1.3.5). Catalysed by 5'/3'-nucleotidase: 5'-nucleotidase.
4. Adenosine <=> Inosine. Adenosine + H2O <=> Inosine + Ammonia (R01560, EC 3.5.4.4). Catalysed by adenosine deaminase: Mspyr1_42510; purine-nucleoside/S-methyl-5'-thioadenosine phosphorylase / adenosine deaminase: Mspyr1_23250.
5. Inosine <=> Hypoxanthine. Inosine + Orthophosphate <=> Hypoxanthine + alpha-D-Ribose 1-phosphate (R01863, EC 2.4.2.1). Catalysed by purine-nucleoside phosphorylase: Mspyr1_42380; purine-nucleoside/S-methyl-5'-thioadenosine phosphorylase / adenosine deaminase: Mspyr1_23250.
6. Hypoxanthine <=> Xanthine. Hypoxanthine + NAD+ + H2O <=> Xanthine + NADH + H+ (R01768, EC 1.17.1.4). Catalysed by xanthine dehydrogenase YagR molybdenum-binding subunit: Mspyr1_04910; xanthine dehydrogenase YagS FAD-binding subunit: Mspyr1_04920; xanthine dehydrogenase YagT iron-sulfur-binding subunit: Mspyr1_04930.
7. Xanthine <=> Urate. Xanthine + NAD+ + H2O <=> Urate + NADH + H+ (R02103, EC 1.17.1.4). Catalysed by xanthine dehydrogenase YagR molybdenum-binding subunit: Mspyr1_04910; xanthine dehydrogenase YagS FAD-binding subunit: Mspyr1_04920; xanthine dehydrogenase YagT iron-sulfur-binding subunit: Mspyr1_04930.

## Ornithine-ammonia cycle (module M00978, complete in this genome)
1. Ammonia <=> L-Glutamine. ATP + L-Glutamate + Ammonia <=> ADP + Orthophosphate + L-Glutamine (R00253, EC 6.3.1.2). Catalysed by glutamine synthetase: Mspyr1_20310, Mspyr1_22530, Mspyr1_22590, Mspyr1_26470, Mspyr1_34100, Mspyr1_48790.
2. L-Glutamine <=> Carbamoyl phosphate. 2 ATP + L-Glutamine + HCO3- + H2O <=> 2 ADP + Orthophosphate + L-Glutamate + Carbamoyl phosphate (R00575, EC 6.3.5.5). Catalysed by carbamoyl-phosphate synthase large subunit: Mspyr1_30840; carbamoyl-phosphate synthase small subunit: Mspyr1_30850.
3. Carbamoyl phosphate <=> L-Citrulline. Carbamoyl phosphate + L-Ornithine <=> Orthophosphate + L-Citrulline (R01398, EC 2.1.3.3). Catalysed by ornithine carbamoyltransferase: Mspyr1_28680.
4. L-Citrulline <=> N-(L-Arginino)succinate. ATP + L-Citrulline + L-Aspartate <=> AMP + Diphosphate + N-(L-Arginino)succinate (R01954, EC 6.3.4.5). Catalysed by argininosuccinate synthase: Mspyr1_28660.
5. N-(L-Arginino)succinate <=> L-Arginine. N-(L-Arginino)succinate <=> Fumarate + L-Arginine (R01086, EC 4.3.2.1). Catalysed by argininosuccinate lyase: Mspyr1_28650.
6. L-Arginine <=> CO2 + Ammonia. L-Arginine + 2 H2O <=> L-Ornithine + CO2 + 2 Ammonia (R13308, EC 3.5.3.27). Catalysed by arginine dihydrolase: Mspyr1_44880.

## Mycolic acid biosynthesis, meromycolic acid + alpha-carboxyacyl-CoA + trehalose => TMM => TDM/mAGP/GMM (module M00887, complete in this genome)
1. Very-long-chain acyl-CoA <=> Very-long-chain alpha-carboxyacyl-CoA. ATP + Very-long-chain acyl-CoA + HCO3- <=> ADP + Orthophosphate + Very-long-chain alpha-carboxyacyl-CoA (R13256, EC 6.4.1.-). Catalysed by acetyl-CoA/propionyl-CoA/long-chain acyl-CoA carboxylase, biotin carboxylase, biotin carboxyl carrier protein: Mspyr1_41930; long-chain acyl-CoA carboxylase carboxyl transferase subunit: Mspyr1_50170; propionyl-CoA/long-chain acyl-CoA carboxylase carboxyl transferase subunit: Mspyr1_41830; acyl-CoA carboxylase epsilon subunit: Mspyr1_41840.
2. New starting compound: Meromycolic acid <=> Meromycoloyl-[acp Pks13]. ATP + Meromycolic acid + Acyl-carrier protein <=> AMP + Diphosphate + Meromycoloyl-[acp Pks13] (R13274, EC 6.2.1.-). Catalysed by fatty acyl-AMP ligase FadD32: Mspyr1_50190.
3. Meromycoloyl-[acp Pks13] + Very-long-chain alpha-carboxyacyl-CoA + alpha,alpha-Trehalose <=> Trehalose mycolic-beta-ketoester. Meromycoloyl-[acp] + Very-long-chain alpha-carboxyacyl-CoA + alpha,alpha-Trehalose <=> Trehalose mycolic-beta-ketoester + CoA + CO2 + Acyl-carrier protein (R13275). Catalysed by polyketide synthase 13: Mspyr1_50180.
4. Trehalose mycolic-beta-ketoester <=> Trehalose monomycolate. Trehalose monomycolate + NADP+ <=> Trehalose mycolic-beta-ketoester + NADPH + H+ (R13276). Catalysed by mycolic acid reductase: Mspyr1_19740.
5. Trehalose monomycolate <=> Trehalose dimycolate. 2 Trehalose monomycolate <=> alpha,alpha-Trehalose + Trehalose dimycolate (R13277, EC 2.3.1.122). Catalysed by diacylglycerol O-acyltransferase / trehalose O-mycolyltransferase / mycolyltransferase Ag85: Mspyr1_25670, Mspyr1_26640, Mspyr1_38580, Mspyr1_45660, Mspyr1_50230, Mspyr1_54460.
6. From the product of step 4: Trehalose monomycolate <=> mAGP. Trehalose monomycolate + AGP <=> alpha,alpha-Trehalose + mAGP (R13278, EC 2.3.1.-). Catalysed by diacylglycerol O-acyltransferase / trehalose O-mycolyltransferase / mycolyltransferase Ag85: Mspyr1_25670, Mspyr1_26640, Mspyr1_38580, Mspyr1_45660, Mspyr1_50230, Mspyr1_54460.
7. From the product of step 4: Trehalose monomycolate + D-Glucose <=> Glucose monomycolate. Trehalose monomycolate + D-Glucose <=> alpha,alpha-Trehalose + Glucose monomycolate (R13280, EC 2.3.1.-). Catalysed by diacylglycerol O-acyltransferase / trehalose O-mycolyltransferase / mycolyltransferase Ag85: Mspyr1_25670, Mspyr1_26640, Mspyr1_38580, Mspyr1_45660, Mspyr1_50230, Mspyr1_54460.

## Ornithine biosynthesis, glutamate => ornithine (module M00028, complete in this genome)
1. L-Glutamate <=> N-Acetyl-L-glutamate. Acetyl-CoA + L-Glutamate <=> CoA + N-Acetyl-L-glutamate (R00259, EC 2.3.1.1). Catalysed by amino-acid N-acetyltransferase: Mspyr1_33350; glutamate N-acetyltransferase / amino-acid N-acetyltransferase: Mspyr1_28710; N-acetylglutamate synthase: Mspyr1_06030.
2. N-Acetyl-L-glutamate <=> N-Acetyl-L-glutamate 5-phosphate. ATP + N-Acetyl-L-glutamate <=> ADP + N-Acetyl-L-glutamate 5-phosphate (R02649, EC 2.7.2.8). Catalysed by acetylglutamate kinase: Mspyr1_28700.
3. N-Acetyl-L-glutamate 5-phosphate <=> N-Acetyl-L-glutamate 5-semialdehyde. N-Acetyl-L-glutamate 5-semialdehyde + Orthophosphate + NADP+ <=> N-Acetyl-L-glutamate 5-phosphate + NADPH + H+ (R03443, EC 1.2.1.38). Catalysed by N-acetyl-gamma-glutamyl-phosphate reductase: Mspyr1_28720.
4. N-Acetyl-L-glutamate 5-semialdehyde <=> N-Acetylornithine. N-Acetylornithine + 2-Oxoglutarate <=> N-Acetyl-L-glutamate 5-semialdehyde + L-Glutamate (R02283, EC 2.6.1.11). Catalysed by acetylornithine/N-succinyldiaminopimelate aminotransferase: Mspyr1_28690.
5. N-Acetylornithine <=> L-Ornithine. N-Acetylornithine + L-Glutamate <=> L-Ornithine + N-Acetyl-L-glutamate (R02282, EC 2.3.1.35). Catalysed by glutamate N-acetyltransferase / amino-acid N-acetyltransferase: Mspyr1_28710.

## Guanine ribonucleotide biosynthesis, IMP => GDP,GTP (module M00050, complete in this genome)
1. IMP <=> Xanthosine 5'-phosphate. IMP + NAD+ + H2O <=> Xanthosine 5'-phosphate + NADH + H+ (R01130, EC 1.1.1.205). Catalysed by IMP dehydrogenase: Mspyr1_43250, Mspyr1_43260.
2. Xanthosine 5'-phosphate <=> GMP. ATP + Xanthosine 5'-phosphate + Ammonia <=> AMP + Diphosphate + GMP (R01230, EC 6.3.5.2). Catalysed by GMP synthase (glutamine-hydrolysing): Mspyr1_25910, Mspyr1_43200. Alternatively: ATP + Xanthosine 5'-phosphate + L-Glutamine + H2O <=> AMP + Diphosphate + GMP + L-Glutamate (R01231, EC 6.3.5.2). Catalysed by GMP synthase (glutamine-hydrolysing): Mspyr1_25910, Mspyr1_43200.
3. GMP <=> GDP. ATP + GMP <=> ADP + GDP (R00332, EC 2.7.4.8). Catalysed by guanylate kinase: Mspyr1_30810.
4. GDP <=> GTP. ATP + GDP <=> ADP + GTP (R00330, EC 2.7.4.6). Catalysed by nucleoside-diphosphate kinase: Mspyr1_20680.

## Pyrimidine ribonucleotide biosynthesis, UMP => UDP/UTP,CDP/CTP (module M00052, complete in this genome)
1. UMP <=> UDP. ATP + UMP <=> ADP + UDP (R00158, EC 2.7.4.22). Catalysed by uridylate kinase: Mspyr1_34670.
2. UDP <=> UTP. ATP + UDP <=> ADP + UTP (R00156, EC 2.7.4.6). Catalysed by nucleoside-diphosphate kinase: Mspyr1_20680.
3. UTP <=> CTP. ATP + UTP + Ammonia <=> ADP + Orthophosphate + CTP (R00571, EC 6.3.4.2). Catalysed by CTP synthase: Mspyr1_28410. Alternatively: ATP + UTP + L-Glutamine + H2O <=> ADP + Orthophosphate + CTP + L-Glutamate (R00573, EC 6.3.4.2). Catalysed by CTP synthase: Mspyr1_28410.
4. CTP <=> CDP. ATP + CDP <=> ADP + CTP (R00570, EC 2.7.4.6). Catalysed by nucleoside-diphosphate kinase: Mspyr1_20680.

## Ectoine biosynthesis, aspartate => ectoine (module M00033, complete in this genome)
1. L-Aspartate <=> 4-Phospho-L-aspartate. Reaction R00480 (Mspyr1_48750), as in step 1 of module M00016.
2. 4-Phospho-L-aspartate <=> L-Aspartate 4-semialdehyde. Reaction R02291 (Mspyr1_48740), as in step 2 of module M00016.
3. L-Aspartate 4-semialdehyde <=> L-2,4-Diaminobutanoate. L-Glutamate + L-Aspartate 4-semialdehyde <=> 2-Oxoglutarate + L-2,4-Diaminobutanoate (R06977, EC 2.6.1.76). Catalysed by diaminobutyrate-2-oxoglutarate transaminase: Mspyr1_42430.
4. L-2,4-Diaminobutanoate <=> N(gamma)-Acetyldiaminobutyrate. L-2,4-Diaminobutanoate + Acetyl-CoA <=> N(gamma)-Acetyldiaminobutyrate + CoA (R06978, EC 2.3.1.178). Catalysed by L-2,4-diaminobutyric acid acetyltransferase: Mspyr1_42420.
5. N(gamma)-Acetyldiaminobutyrate <=> Ectoine. N(gamma)-Acetyldiaminobutyrate <=> H2O + Ectoine (R06979, EC 4.2.1.108). Catalysed by L-ectoine synthase: Mspyr1_42440.

## NAD biosynthesis, aspartate => quinolinate => NAD (module M00115, complete in this genome)
1. L-Aspartate <=> Iminoaspartate. L-Aspartate + Oxygen <=> Iminoaspartate + Hydrogen peroxide (R00481, EC 1.4.3.16). Catalysed by L-aspartate oxidase: Mspyr1_29610.
2. Iminoaspartate <=> Quinolinate. Quinolinate + 2 H2O + Orthophosphate <=> Iminoaspartate + Glycerone phosphate (R04292, EC 2.5.1.72). Catalysed by quinolinate synthase: Mspyr1_29620.
3. Quinolinate <=> Nicotinate D-ribonucleotide. Nicotinate D-ribonucleotide + Diphosphate + CO2 <=> Quinolinate + 5-Phospho-alpha-D-ribose 1-diphosphate (R03348, EC 2.4.2.19). Catalysed by nicotinate-nucleotide pyrophosphorylase (carboxylating): Mspyr1_29600.
4. Nicotinate D-ribonucleotide <=> Deamino-NAD+. ATP + Nicotinate D-ribonucleotide <=> Diphosphate + Deamino-NAD+ (R03005, EC 2.7.7.18). Catalysed by nicotinate-nucleotide adenylyltransferase: Mspyr1_20880.
5. Deamino-NAD+ <=> NAD+. ATP + Deamino-NAD+ + L-Glutamine + H2O <=> AMP + Diphosphate + NAD+ + L-Glutamate (R00257, EC 6.3.5.1). Catalysed by NAD+ synthase (glutamine-hydrolysing): Mspyr1_20770.

## Pantothenate biosynthesis, valine/L-aspartate => pantothenate (module M00119, complete in this genome)
1. L-Valine <=> 3-Methyl-2-oxobutanoic acid. Reaction R01214 (Mspyr1_22720), as in step 5 of module M00019.
2. 3-Methyl-2-oxobutanoic acid <=> 2-Dehydropantoate. 5,10-Methylenetetrahydrofolate + 3-Methyl-2-oxobutanoic acid + H2O <=> Tetrahydrofolate + 2-Dehydropantoate (R01226, EC 2.1.2.11). Catalysed by 3-methyl-2-oxobutanoate hydroxymethyltransferase: Mspyr1_22470.
3. 2-Dehydropantoate <=> (R)-Pantoate. (R)-Pantoate + NADP+ <=> 2-Dehydropantoate + NADPH + H+ (R02472, EC 1.1.1.169). Catalysed by 2-dehydropantoate 2-reductase: Mspyr1_02260.
4. New starting compound: L-Aspartate <=> beta-Alanine. L-Aspartate <=> beta-Alanine + CO2 (R00489, EC 4.1.1.11, 4.1.1.15). Catalysed by aspartate 1-decarboxylase: Mspyr1_47460; glutamate decarboxylase: Mspyr1_43520.
5. (R)-Pantoate + beta-Alanine <=> Pantothenate. ATP + (R)-Pantoate + beta-Alanine <=> AMP + Diphosphate + Pantothenate (R02473, EC 6.3.2.1). Catalysed by pantoate--beta-alanine ligase: Mspyr1_47470.

## Coenzyme A biosynthesis, pantothenate => CoA (module M00120, complete in this genome)
1. Pantothenate <=> D-4'-Phosphopantothenate. ATP + Pantothenate <=> ADP + D-4'-Phosphopantothenate (R03018, EC 2.7.1.33). Catalysed by type I pantothenate kinase: Mspyr1_14820; type III pantothenate kinase: Mspyr1_47450.
2. D-4'-Phosphopantothenate <=> (R)-4'-Phosphopantothenoyl-L-cysteine. CTP + D-4'-Phosphopantothenate + L-Cysteine <=> CMP + Diphosphate + (R)-4'-Phosphopantothenoyl-L-cysteine (R04231, EC 6.3.2.5). Catalysed by phosphopantothenoylcysteine decarboxylase / phosphopantothenate---cysteine ligase: Mspyr1_30790.
3. (R)-4'-Phosphopantothenoyl-L-cysteine <=> Pantetheine 4'-phosphate. (R)-4'-Phosphopantothenoyl-L-cysteine <=> Pantetheine 4'-phosphate + CO2 (R03269, EC 4.1.1.36). Catalysed by phosphopantothenoylcysteine decarboxylase / phosphopantothenate---cysteine ligase: Mspyr1_30790.
4. Pantetheine 4'-phosphate <=> Dephospho-CoA. ATP + Pantetheine 4'-phosphate <=> Diphosphate + Dephospho-CoA (R03035, EC 2.7.7.3). Catalysed by pantetheine-phosphate adenylyltransferase: Mspyr1_35390.
5. Dephospho-CoA <=> CoA. ATP + Dephospho-CoA <=> ADP + CoA (R00130, EC 2.7.1.24). Catalysed by dephospho-CoA kinase: Mspyr1_29020.

## Biotin biosynthesis, pimeloyl-ACP/CoA => biotin (module M00123, complete in this genome)
1. Pimeloyl-[acyl-carrier protein] <=> 8-Amino-7-oxononanoate. Pimeloyl-[acyl-carrier protein] + L-Alanine <=> 8-Amino-7-oxononanoate + Acyl-carrier protein + CO2 (R10124, EC 2.3.1.47). Catalysed by 8-amino-7-oxononanoate synthase: Mspyr1_29710.
2. New starting compound: Pimeloyl-CoA <=> 8-Amino-7-oxononanoate. Pimeloyl-CoA + L-Alanine <=> 8-Amino-7-oxononanoate + CoA + CO2 (R03210, EC 2.3.1.47). Catalysed by 8-amino-7-oxononanoate synthase: Mspyr1_29710.
3. 8-Amino-7-oxononanoate <=> 7,8-Diaminononanoate. S-Adenosyl-L-methionine + 8-Amino-7-oxononanoate <=> S-Adenosyl-4-methylthio-2-oxobutanoate + 7,8-Diaminononanoate (R03231, EC 2.6.1.62). Catalysed by adenosylmethionine---8-amino-7-oxononanoate aminotransferase: Mspyr1_29720.
4. 7,8-Diaminononanoate <=> Dethiobiotin. ATP + 7,8-Diaminononanoate + CO2 <=> ADP + Orthophosphate + Dethiobiotin (R03182, EC 6.3.3.3). Catalysed by dethiobiotin synthetase: Mspyr1_29700.
5. Dethiobiotin <=> Biotin. Dethiobiotin + Sulfur donor + 2 S-Adenosyl-L-methionine + 2 e- + 2 H+ <=> Biotin + 2 L-Methionine + 2 5'-Deoxyadenosine (R01078, EC 2.8.1.6). Catalysed by biotin synthase: Mspyr1_29670.

## Assimilatory sulfate reduction, sulfate => H2S (module M00176, complete in this genome)
1. Sulfate <=> Adenylyl sulfate. ATP + Sulfate <=> Diphosphate + Adenylyl sulfate (R00529, EC 2.7.7.4). Catalysed by bifunctional enzyme CysN/CysC: sulfate adenylyltransferase subunit 1 (Mspyr1_17030); sulfate adenylyltransferase subunit 2: Mspyr1_17020.
2. Adenylyl sulfate <=> 3'-Phosphoadenylyl sulfate. ATP + Adenylyl sulfate <=> ADP + 3'-Phosphoadenylyl sulfate (R00509, EC 2.7.1.25). Catalysed by bifunctional enzyme CysN/CysC: sulfate adenylyltransferase subunit 1.
3. 3'-Phosphoadenylyl sulfate <=> Sulfite. Thioredoxin + 3'-Phosphoadenylyl sulfate <=> Thioredoxin disulfide + Sulfite + Adenosine 3',5'-bisphosphate (R02021, EC 1.8.4.8). Catalysed by phosphoadenosine phosphosulfate reductase: Mspyr1_21220.
4. Sulfite <=> Hydrogen sulfide. Hydrogen sulfide + 3 NADP+ + 3 H2O <=> Sulfite + 3 NADPH + 3 H+ (R00858, EC 1.8.1.2). Catalysed by sulfite reductase (NADPH) flavoprotein alpha-component: Mspyr1_04100, Mspyr1_23490. Alternatively: Hydrogen sulfide + 6 Oxidized ferredoxin + 3 H2O <=> Sulfite + 6 Reduced ferredoxin + 6 H+ (R00859, EC 1.8.7.1). Catalysed by sulfite reductase (ferredoxin): Mspyr1_21230.

## Fatty acid biosynthesis, initiation (module M00082, complete in this genome)
1. Acetyl-CoA <=> Malonyl-CoA. ATP + Acetyl-CoA + HCO3- <=> ADP + Orthophosphate + Malonyl-CoA (R00742, EC 6.4.1.2). Catalysed by acetyl-CoA carboxylase biotin carboxyl carrier protein: Mspyr1_40190; acetyl-CoA/propionyl-CoA/long-chain acyl-CoA carboxylase, biotin carboxylase, biotin carboxyl carrier protein: Mspyr1_41930; acetyl-CoA/propionyl-CoA carboxylase carboxyl transferase subunit: Mspyr1_22150.
2. Malonyl-CoA <=> Malonyl-[acyl-carrier protein]. Malonyl-CoA + Acyl-carrier protein <=> CoA + Malonyl-[acyl-carrier protein] (R01626, EC 2.3.1.39, 2.3.1.-). Catalysed by [acyl-carrier-protein] S-malonyltransferase: Mspyr1_22190, Mspyr1_45200; fatty acid synthase, bacteria type: Mspyr1_19590.
3. From the substrate of step 1: Acetyl-CoA <=> Acetyl-[acyl-carrier protein]. Acetyl-CoA + Acyl-carrier protein <=> CoA + Acetyl-[acyl-carrier protein] (R01624, EC 2.3.1.-). Catalysed by fatty acid synthase, bacteria type: Mspyr1_19590.
4. Acetyl-[acyl-carrier protein] + Malonyl-[acyl-carrier protein] <=> Acetoacetyl-[acp]. Reaction R04355 (Mspyr1_19590), as in step 1 of module M00083.
  Alternative to steps 3-4: Acetyl-CoA + Malonyl-[acyl-carrier protein] <=> Acetoacetyl-[acp]. Acetyl-CoA + Malonyl-[acyl-carrier protein] <=> Acetoacetyl-[acp] + CoA + CO2 (R10707, EC 2.3.1.180). Catalysed by 3-oxoacyl-[acyl-carrier-protein] synthase III: Mspyr1_19660, Mspyr1_19670.

## Ergothioneine biosynthesis, bacteria, histidine => ergothioneine (module M01062, complete in this genome)
1. L-Glutamate + L-Cysteine <=> gamma-L-Glutamyl-L-cysteine. ATP + L-Glutamate + L-Cysteine <=> ADP + Orthophosphate + gamma-L-Glutamyl-L-cysteine (R00894, EC 6.3.2.2). Catalysed by glutamate---cysteine ligase: Mspyr1_48640; glutamate---cysteine ligase / carboxylate-amine ligase: Mspyr1_06080, Mspyr1_12140.
2. New starting compound: L-Histidine <=> Hercynine. L-Histidine + 3 S-Adenosyl-L-methionine + H+ <=> Hercynine + 3 S-Adenosyl-L-homocysteine (R01169, EC 2.1.1.44). Catalysed by L-histidine Nalpha-methyltransferase: Mspyr1_48610.
3. gamma-L-Glutamyl-L-cysteine + Hercynine <=> gamma-L-Glutamyl-S-(hercyn-2-yl)-L-cysteine S-oxide. Hercynine + gamma-L-Glutamyl-L-cysteine + Oxygen <=> gamma-L-Glutamyl-S-(hercyn-2-yl)-L-cysteine S-oxide + H2O (R11013, EC 1.14.99.50). Catalysed by gamma-glutamyl hercynylcysteine S-oxide synthase: Mspyr1_48630.
4. gamma-L-Glutamyl-S-(hercyn-2-yl)-L-cysteine S-oxide <=> S-(Hercyn-2-yl)-L-cysteine S-oxide. gamma-L-Glutamyl-S-(hercyn-2-yl)-L-cysteine S-oxide + H2O <=> S-(Hercyn-2-yl)-L-cysteine S-oxide + L-Glutamate (R11021, EC 3.5.1.118). Catalysed by gamma-glutamyl hercynylcysteine S-oxide hydrolase: Mspyr1_48620.
5. S-(Hercyn-2-yl)-L-cysteine S-oxide <=> Ergothioneine. S-(Hercyn-2-yl)-L-cysteine S-oxide + Reduced acceptor <=> Ergothioneine + Pyruvate + Ammonia + Acceptor (R11023, EC 4.4.1.36). Catalysed by hercynylcysteine S-oxide lyase: Mspyr1_48600.

## Galactofuranan biosynthesis, decaprenyl phosphate + UDP-GlcNAc (+ dTDP-Rha/UDP-Galf) => GL-5 (module M00888, complete in this genome)
1. Decaprenol phosphate + UDP-N-acetyl-D-glucosamine <=> GlcNAc-pyrophosphoryldecaprenol. UDP-N-acetyl-D-glucosamine + Decaprenol phosphate <=> UMP + GlcNAc-pyrophosphoryldecaprenol (R12075, EC 2.7.8.35). Catalysed by UDP-GlcNAc:undecaprenyl-phosphate/decaprenyl-phosphate GlcNAc-1-phosphate transferase: Mspyr1_17420.
2. GlcNAc-pyrophosphoryldecaprenol + dTDP-L-rhamnose <=> Rhamnosyl-N-acetyl-glucosaminyl-decaprenyl diphosphate. dTDP-L-rhamnose + GlcNAc-pyrophosphoryldecaprenol <=> dTDP + Rhamnosyl-N-acetyl-glucosaminyl-decaprenyl diphosphate (R12077, EC 2.4.1.289). Catalysed by N-acetylglucosaminyl-diphospho-decaprenol L-rhamnosyltransferase: Mspyr1_40690.
3. Rhamnosyl-N-acetyl-glucosaminyl-decaprenyl diphosphate + UDP-alpha-D-galactofuranose <=> Glycolipid 3. UDP-alpha-D-galactofuranose + Rhamnosyl-N-acetyl-glucosaminyl-decaprenyl diphosphate <=> UDP + Glycolipid 3 (R12078, EC 2.4.1.287). Catalysed by rhamnopyranosyl-N-acetylglucosaminyl-diphospho-decaprenol beta-1,3/1,4-galactofuranosyltransferase: Mspyr1_50000.
4. Glycolipid 3 <=> Glycolipid 4. UDP-alpha-D-galactofuranose + Glycolipid 3 <=> UDP + Glycolipid 4 (R12079, EC 2.4.1.287). Catalysed by rhamnopyranosyl-N-acetylglucosaminyl-diphospho-decaprenol beta-1,3/1,4-galactofuranosyltransferase: Mspyr1_50000.
5. Glycolipid 4 <=> Glycolipid 5. UDP-alpha-D-galactofuranose + Glycolipid 4 <=> UDP + Glycolipid 5 (R12080, EC 2.4.1.288). Catalysed by galactofuranosylgalactofuranosylrhamnosyl-N-acetylglucosaminyl-diphospho-decaprenol beta-1,5/1,6-galactofuranosyltransferase: Mspyr1_50270.

## GABA (gamma-Aminobutyrate) shunt (module M00027, complete in this genome)
1. L-Glutamate <=> 4-Aminobutanoate. L-Glutamate <=> 4-Aminobutanoate + CO2 (R00261, EC 4.1.1.15). Catalysed by glutamate decarboxylase: Mspyr1_43520.
2. 4-Aminobutanoate <=> Succinate semialdehyde. 4-Aminobutanoate + 2-Oxoglutarate <=> Succinate semialdehyde + L-Glutamate (R01648, EC 2.6.1.19). Catalysed by 4-aminobutyrate aminotransferase / (S)-3-amino-2-methylpropionate transaminase / 5-aminovalerate transaminase: Mspyr1_31600.
3. Succinate semialdehyde <=> Succinate. Succinate semialdehyde + NAD+ + H2O <=> Succinate + NADH + H+ (R00713, EC 1.2.1.16). Catalysed by succinate-semialdehyde dehydrogenase / glutarate-semialdehyde dehydrogenase: Mspyr1_12590. Alternatively: Succinate semialdehyde + NADP+ + H2O <=> Succinate + NADPH + H+ (R00714, EC 1.2.1.16, 1.2.1.79). Catalysed by succinate-semialdehyde dehydrogenase / glutarate-semialdehyde dehydrogenase: Mspyr1_12590.

## Methionine degradation (module M00035, complete in this genome)
1. L-Methionine <=> S-Adenosyl-L-methionine. Orthophosphate + Diphosphate + S-Adenosyl-L-methionine <=> ATP + L-Methionine + H2O (R00177, EC 2.5.1.6). Catalysed by S-adenosylmethionine synthetase: Mspyr1_30780.
2. S-Adenosyl-L-methionine <=> S-Adenosyl-L-homocysteine. S-Adenosyl-L-methionine + DNA cytosine <=> S-Adenosyl-L-homocysteine + 5-Methylcytosine in DNA (R04858, EC 2.1.1.37). Catalysed by DNA (cytosine-5)-methyltransferase 1: Mspyr1_46570.
3. S-Adenosyl-L-homocysteine <=> L-Homocysteine. S-Adenosyl-L-homocysteine + H2O <=> Adenosine + L-Homocysteine (R00192, EC 3.13.2.1). Catalysed by adenosylhomocysteinase: Mspyr1_40500.
4. L-Serine + L-Homocysteine <=> L-Cystathionine. L-Serine + L-Homocysteine <=> L-Cystathionine + H2O (R01290, EC 4.2.1.22). Catalysed by cystathionine beta-synthase: Mspyr1_14670.

## Adenine ribonucleotide biosynthesis, IMP => ADP,ATP (module M00049, complete in this genome)
1. IMP <=> N6-(1,2-Dicarboxyethyl)-AMP. GTP + IMP + L-Aspartate <=> GDP + Orthophosphate + N6-(1,2-Dicarboxyethyl)-AMP (R01135, EC 6.3.4.4). Catalysed by adenylosuccinate synthase: Mspyr1_05480.
2. N6-(1,2-Dicarboxyethyl)-AMP <=> AMP. N6-(1,2-Dicarboxyethyl)-AMP <=> Fumarate + AMP (R01083, EC 4.3.2.2). Catalysed by adenylosuccinate lyase: Mspyr1_09990.
3. AMP <=> ADP. ATP + AMP <=> 2 ADP (R00127, EC 2.7.4.3). Catalysed by adenylate kinase: Mspyr1_44390.
4. ADP <=> ATP. ATP + NDP <=> ADP + Nucleoside triphosphate (R00331, EC 2.7.4.6). Catalysed by nucleoside-diphosphate kinase: Mspyr1_20680.

## UDP-Glc biosynthesis, Glc => UDP-Glc (module M00549, complete in this genome)
1. alpha-D-Glucose <=> alpha-D-Glucose 6-phosphate. Reaction R01786 (Mspyr1_45190), as in step 1 of module M00001. Alternatively: Reaction R02189 (Mspyr1_32830), as in step 1 of module M00001.
2. alpha-D-Glucose 6-phosphate <=> D-Glucose 1-phosphate. D-Glucose 1-phosphate <=> alpha-D-Glucose 6-phosphate (R00959, EC 5.4.2.2). Catalysed by phosphoglucomutase: Mspyr1_38020.
3. D-Glucose 1-phosphate <=> UDP-glucose. UTP + D-Glucose 1-phosphate <=> Diphosphate + UDP-glucose (R00289, EC 2.7.7.9). Catalysed by UTP--glucose-1-phosphate uridylyltransferase: Mspyr1_12980.

## Betaine biosynthesis, choline => betaine (module M00555, complete in this genome)
1. Choline <=> Betaine aldehyde. Choline + Oxygen <=> Betaine aldehyde + Hydrogen peroxide (R01022, EC 1.1.3.17). Catalysed by choline oxidase: Mspyr1_24000.
2. Betaine aldehyde <=> Betaine. Betaine aldehyde + NAD+ + H2O <=> Betaine + NADH + 2 H+ (R02565, EC 1.2.1.8). Catalysed by betaine-aldehyde dehydrogenase: Mspyr1_23980, Mspyr1_31610, Mspyr1_42760. Alternatively: Betaine aldehyde + NADP+ + H2O <=> Betaine + NADPH + 2 H+ (R02566, EC 1.2.1.8). Catalysed by betaine-aldehyde dehydrogenase: Mspyr1_23980, Mspyr1_31610, Mspyr1_42760. Alternatively: Betaine aldehyde + Oxygen + H2O <=> Betaine + Hydrogen peroxide (R08211, EC 1.1.3.17). Catalysed by choline oxidase: Mspyr1_24000.

## Glycine cleavage system (module M00621, complete in this genome)
1. Glycine + Lipoylprotein <=> [Protein]-S8-aminomethyldihydrolipoyllysine + CO2 (R03425, EC 1.4.4.2). Catalysed by glycine cleavage system P protein (glycine dehydrogenase): Mspyr1_27290.
2. [Protein]-S8-aminomethyldihydrolipoyllysine + Tetrahydrofolate <=> Dihydrolipoylprotein + 5,10-Methylenetetrahydrofolate + Ammonia (R04125, EC 2.1.2.10). Catalysed by glycine cleavage system T protein (aminomethyltransferase): Mspyr1_22710, Mspyr1_45540.
3. Dihydrolipoylprotein <=> Lipoylprotein. Dihydrolipoylprotein + NAD+ <=> Lipoylprotein + NADH + H+ (R03815, EC 1.8.1.4). Catalysed by dihydrolipoyl dehydrogenase: Mspyr1_06690.
4. From the substrate of step 2: Glycine + Tetrahydrofolate <=> Ammonia + 5,10-Methylenetetrahydrofolate. Glycine + Tetrahydrofolate + NAD+ <=> 5,10-Methylenetetrahydrofolate + Ammonia + CO2 + NADH + H+ (R01221, EC 1.4.1.27). Catalysed by glycine cleavage system P protein (glycine dehydrogenase): Mspyr1_27290; dihydrolipoyl dehydrogenase: Mspyr1_06690; glycine cleavage system T protein (aminomethyltransferase): Mspyr1_22710, Mspyr1_45540; glycine cleavage system H protein: Mspyr1_27350.

## Leucine biosynthesis, 2-oxoisovalerate => 2-oxoisocaproate (module M00432, complete in this genome)
1. 3-Methyl-2-oxobutanoic acid + Acetyl-CoA <=> alpha-Isopropylmalate. alpha-Isopropylmalate + CoA <=> Acetyl-CoA + 3-Methyl-2-oxobutanoic acid + H2O (R01213, EC 2.3.3.13). Catalysed by 2-isopropylmalate synthase: Mspyr1_48860.
2. alpha-Isopropylmalate => (2R,3S)-3-Isopropylmalate. alpha-Isopropylmalate <=> 2-Isopropylmaleate + H2O (R03968, EC 4.2.1.33). Catalysed by 3-isopropylmalate/(R)-2-methylmalate dehydratase large subunit: Mspyr1_35700; 3-isopropylmalate/(R)-2-methylmalate dehydratase small subunit: Mspyr1_35690. Then: (2R,3S)-3-Isopropylmalate <=> 2-Isopropylmaleate + H2O (R04001, EC 4.2.1.33). Catalysed by 3-isopropylmalate/(R)-2-methylmalate dehydratase large subunit: Mspyr1_35700; 3-isopropylmalate/(R)-2-methylmalate dehydratase small subunit: Mspyr1_35690.
3. (2R,3S)-3-Isopropylmalate <=> 4-Methyl-2-oxopentanoate. (2R,3S)-3-Isopropylmalate + NAD+ <=> (2S)-2-Isopropyl-3-oxosuccinate + NADH + H+ (R04426, EC 1.1.1.85). Catalysed by 3-isopropylmalate dehydrogenase: Mspyr1_35780. Then: 4-Methyl-2-oxopentanoate + CO2 <=> (2S)-2-Isopropyl-3-oxosuccinate (R01652). Non-enzymatic.

## dTDP-L-Rha biosynthesis, Glc-1P => dTDP-L-Rha (module M00793, complete in this genome)
1. D-Glucose 1-phosphate <=> dTDP-glucose. dTTP + D-Glucose 1-phosphate <=> Diphosphate + dTDP-glucose (R02328, EC 2.7.7.24). Catalysed by glucose-1-phosphate thymidylyltransferase: Mspyr1_04900, Mspyr1_26230, Mspyr1_40900.
2. dTDP-glucose <=> dTDP-4-oxo-6-deoxy-D-glucose. dTDP-glucose <=> dTDP-4-oxo-6-deoxy-D-glucose + H2O (R06513, EC 4.2.1.46). Catalysed by dTDP-glucose 4,6-dehydratase: Mspyr1_26240, Mspyr1_40910, Mspyr1_44250.
3. dTDP-4-oxo-6-deoxy-D-glucose <=> dTDP-4-dehydro-beta-L-rhamnose (R06514, EC 5.1.3.13). Catalysed by dTDP-4-dehydrorhamnose 3,5-epimerase/reductase: Mspyr1_26250, Mspyr1_40920.
4. dTDP-4-dehydro-beta-L-rhamnose <=> dTDP-L-rhamnose. dTDP-L-rhamnose + NADP+ <=> dTDP-4-dehydro-beta-L-rhamnose + NADPH + H+ (R02777, EC 1.1.1.133). Catalysed by dTDP-4-dehydrorhamnose reductase: Mspyr1_40700; dTDP-4-dehydrorhamnose 3,5-epimerase/reductase: Mspyr1_26250, Mspyr1_40920.

## Glycogen biosynthesis, glucose-1P => glycogen/starch (module M00854, complete in this genome)
1. D-Glucose 1-phosphate <=> UDP-glucose. Reaction R00289 (Mspyr1_12980), as in step 3 of module M00549.
2. UDP-glucose <=> Amylose. UDP-glucose + Amylose <=> UDP + Amylose (R00292, EC 2.4.1.11). Catalysed by glycogen synthase: Mspyr1_27860, Mspyr1_36080.
3. From the substrate of step 1: D-Glucose 1-phosphate <=> ADP-glucose. ATP + D-Glucose 1-phosphate <=> Diphosphate + ADP-glucose (R00948, EC 2.7.7.27). Catalysed by glucose-1-phosphate adenylyltransferase: Mspyr1_16250.
4. ADP-glucose <=> Amylose. Reaction R02421. No gene is listed for this step.
5. Amylose <=> Starch (R02110, EC 2.4.1.18). Catalysed by 1,4-alpha-glucan branching enzyme: Mspyr1_17760; 1,4-alpha-glucan branching enzyme: Mspyr1_36070.

## Lipoic acid biosynthesis, plants and bacteria, octanoyl-ACP => dihydrolipoyl-E2/H (module M00881, complete in this genome)
1. Octanoyl-[acp] <=> [Lipoyl-carrier protein E2]-N6-octanoyl-L-lysine. Octanoyl-[acp] + Lipoyl-carrier protein E2 <=> [Lipoyl-carrier protein E2]-N6-octanoyl-L-lysine + Acyl-carrier protein (R12427, EC 2.3.1.181). Catalysed by lipoyl(octanoyl) transferase: Mspyr1_22650.
2. [Lipoyl-carrier protein E2]-N6-octanoyl-L-lysine <=> Enzyme N6-(dihydrolipoyl)lysine. [Lipoyl-carrier protein E2]-N6-octanoyl-L-lysine + [Fe-S] cluster scaffold protein carrying a [4Fe-4S]2+ cluster + 2 S-Adenosyl-L-methionine + 2 Reduced [2Fe-2S] ferredoxin + 8 H+ <=> Enzyme N6-(dihydrolipoyl)lysine + [Fe-S] cluster scaffold protein + 2 Hydrogen sulfide + 4 Fe2+ + 2 L-Methionine + 2 5'-Deoxyadenosine + 2 Oxidized [2Fe-2S] ferredoxin (R12423, EC 2.8.1.8). Catalysed by lipoyl synthase: Mspyr1_22640.
3. From the substrate of step 1: Octanoyl-[acp] <=> [Glycine cleavage system H]-N6-octanoyl-L-lysine. Octanoyl-[acp] + Glycine cleavage system H <=> [Glycine cleavage system H]-N6-octanoyl-L-lysine + Acyl-carrier protein (R12428, EC 2.3.1.181). Catalysed by lipoyl(octanoyl) transferase: Mspyr1_22650.
